PaL2_transposed_filled_constrained (YahyaFarooqi/AntiGEM): Valine, leucine, and isoleucine metabolism
Organism: Bacillus subtilis subsp. subtilis str. 168
15 reactions and 14 genes.
The model file names no subsystems; reactions are grouped by the subsystem or pathway that their identifiers have in BiGG, VMH, KEGG or MetaCyc, so a group may be only a fragment of its pathway.

- 2 Isobutyryl-CoA + O2 => 2 2-Methylprop-2-enoyl-CoA + 2 H2O in the cytosol. Acyl CoA dehydrogenase  isobutyryl CoA (EC 1.3.99.2), encoded by ydbM [BSU04520] or ldeJ [BSU18260] or fadE [BSU32820]. MetaNetX MNXR95362. Closed in the default model.
- H+ + 2 Pyruvate => (S)-2-Acetolactate + CO2 in the cytosol. Acetolactate synthase (EC 2.2.1.6), encoded by (ilvB [BSU28310] and ilvH [BSU28300]) or alsS [BSU36010]. Rhea 25252, 25251; KEGG R00226; MetaNetX MNXR95271.
- (S)-2-Acetolactate + H+ + NADPH => (R)-2,3-Dihydroxy-3-methylbutanoate + NADP+ in the cytosol. Ketol-acid reductoisomerase (2,3-dihydroxy-3-methylbutanoate) (EC 1.1.1.86, 1.1.1.383), encoded by ilvC [BSU28290]. Rhea 22070, 22068; KEGG R04439; MetaNetX MNXR97523.
- (R)-2,3-Dihydroxy-3-methylbutanoate => 3-Methyl-2-oxobutanoate + H2O in the cytosol. Dihydroxy-acid dehydratase (2,3-dihydroxy-3-methylbutanoate) (EC 4.2.1.9), encoded by ilvD [BSU21870]. Rhea 24810, 24811; KEGG R04441; MetaNetX MNXR97358.
- 3-Methyl-2-oxobutanoate + Acetyl-CoA + H2O => 3-Carboxy-3-hydroxy-4-methylpentanoate + CoA + H+ in the cytosol. 2-isopropylmalate synthase (EC 2.3.3.13), encoded by leuA [BSU28280]. Rhea 21527, 21525; KEGG R01213; MetaNetX MNXR100879.
- 3-Carboxy-3-hydroxy-4-methylpentanoate => 2-Isopropylmaleate + H2O in the cytosol. 2-isopropylmalate hydratase (EC 4.2.1.33), encoded by leuC [BSU28260] and leuD [BSU28250]. Rhea 16293, 16295; KEGG R03968; MetaNetX MNXR100826.
- 2-Isopropylmaleate + H2O => 3-Carboxy-2-hydroxy-4-methylpentanoate in the cytosol. 3-isopropylmalate dehydratase (EC 4.2.1.33), encoded by leuC [BSU28260] and leuD [BSU28250]. Rhea 10679, 10677; KEGG R04001; MetaNetX MNXR100827.
- 3-Carboxy-2-hydroxy-4-methylpentanoate + NAD+ => 3-Carboxy-4-methyl-2-oxopentanoate + H+ + NADH in the cytosol. 3-isopropylmalate dehydrogenase (EC 1.1.1.85), encoded by leuB [BSU28270]. Rhea 10894, 10893; KEGG R04426; MetaNetX MNXR100878.
- 3-Carboxy-4-methyl-2-oxopentanoate + H+ => 4-Methyl-2-oxopentanoate + CO2 in the cytosol. 2-Oxo-4-methyl-3-carboxypentanoate decarboxylation (EC 1.1.1.85), no gene assigned. Rhea 25078, 25080; KEGG R01652; MetaNetX MNXR102180.
- 4-Methyl-2-oxopentanoate + L-Glutamate => 2-Oxoglutarate + L-Leucine in the cytosol. Leucine transaminase (EC 2.6.1.42, 2.6.1.6, 2.6.1.67), encoded by ilvK [BSU38550] or ilvE [BSU02390]. Rhea 18323, 18324; KEGG R01090; MetaNetX MNXR96229.
- 3-Methyl-2-oxobutanoate + L-Glutamate => 2-Oxoglutarate + L-Valine in the cytosol. Valine transaminase (EC 2.6.1.42, 2.6.1.6), encoded by ilvK [BSU38550] or ilvE [BSU02390]. Rhea 24813, 24816; KEGG R01214; MetaNetX MNXR96230.
- 2-Oxobutanoate + H+ + Pyruvate => (S)-2-Aceto-2-hydroxybutanoate + CO2 in the cytosol. 2-aceto-2-hydroxybutanoate synthase (EC 2.2.1.6), encoded by alsS [BSU36010] or (ilvB [BSU28310] and ilvH [BSU28300]). Rhea 27657, 27655; KEGG R08648; MetaNetX MNXR95260.
- (S)-2-Aceto-2-hydroxybutanoate + H+ + NADPH => (R)-2,3-Dihydroxy-3-methylpentanoate + NADP+ in the cytosol. Ketol-acid reductoisomerase (2-Acetolactate) (EC 1.1.1.86), encoded by ilvC [BSU28290]. Rhea 13496, 13494; MetaNetX MNXR100902.
- (R)-2,3-Dihydroxy-3-methylpentanoate => (S)-3-Methyl-2-oxopentanoate + H2O in the cytosol. Dihydroxy-acid dehydratase (2,3-dihydroxy-3-methylpentanoate) (EC 4.2.1.9), encoded by ilvD [BSU21870]. Rhea 27694, 27696; KEGG R05070; MetaNetX MNXR97359.
- (S)-3-Methyl-2-oxopentanoate + L-Glutamate => 2-Oxoglutarate + L-Isoleucine in the cytosol. Isoleucine transaminase (EC 2.6.1.42), encoded by ilvE [BSU02390] or ilvK [BSU38550]. Rhea 24803, 24802; KEGG R02199; MetaNetX MNXR96228.

Genes: ydbM, ldeJ, fadE, ilvD, ilvE, ilvK, leuB, leuA, leuC, leuD, ilvC, ilvB, ilvH, alsS